One subsystem of GCA_025148125.1 (dienerlab/2026_strain_course), a genome-scale metabolic model of an organism or community that the file does not name: 5 reactions and 1 gene.

1. acyl-CoA oxidase (octadecanoyl-CoA), peroxisomal, EC 1.3.3.6
   H+ + O2 + strcoa -> H2O2 + (2E)-Octadecenoyl-CoA  (cytosol)
   Genes: CP102267_1_2823

2. acyl-CoA oxidase (hexadecanoyl-CoA), peroxisomal, EC 1.3.3.6
   O2 + Palmitoyl-CoA -> H2O2 + (2E)-Hexadecenoyl-CoA  (cytosol)
   Genes: CP102267_1_2823

3. acyl-CoA oxidase, EC 1.3.3.6
   O2 + Myristoyl-CoA -> H2O2 + (2E)-Tetradecenoyl-CoA  (cytosol)
   Genes: CP102267_1_2823

4. acyl-CoA oxidase (dodecanoyl-CoA), peroxisomal, EC 1.3.3.6
   O2 + Lauroyl-CoA -> H2O2 + (2E)-Dodecenoyl-CoA  (cytosol)
   Genes: CP102267_1_2823

5. acyl-CoA oxidase (decanoyl-CoA), peroxisomal, EC 1.3.3.6
   O2 + Decanoyl-CoA -> H2O2 + (2E)-Decenoyl-CoA  (cytosol)
   Genes: CP102267_1_2823

Subsystem: propanoyl-CoA degradation II